Pathway: Biosynthesis of cofactors - Bacillus sp. S3 (part 2 of 2)
KEGG pathway baca01240
Organism: Bacillus sp. S3 (Prokaryotes > Bacteria > Bacilli > Bacillus)
Genes are placed on KEGG's reference pathway by orthology. The organism may not use every step.

Cobalamin biosynthesis, cobyrinate a,c-diamide => cobalamin (module M00122, partly present)
(1) Cob(II)yrinate a,c diamide => Adenosyl cobyrinate a,c diamide. 2 ATP + 2 Cob(II)yrinate a,c diamide + [Reduced NADPH---hemoprotein reductase] <=> 2 Triphosphate + 2 Adenosyl cobyrinate a,c diamide + [Oxidized NADPH---hemoprotein reductase] (R12184, EC 2.5.1.17). Catalysed by cob(I)alamin adenosyltransferase: FAY30_10715.
(2) Adenosyl cobyrinate a,c diamide => Adenosyl cobyrinate hexaamide. Adenosyl cobyrinate a,c diamide + 4 L-Glutamine + 4 ATP + 4 H2O <=> Adenosyl cobyrinate hexaamide + 4 L-Glutamate + 4 Orthophosphate + 4 ADP (R05225, EC 6.3.5.10). Catalysed by adenosylcobyric acid synthase: FAY30_10695.
(3) Adenosyl cobyrinate hexaamide => Adenosyl cobinamide. ATP + Adenosyl cobyrinate hexaamide + (R)-1-Aminopropan-2-ol <=> ADP + Orthophosphate + Adenosyl cobinamide (R07302, EC 6.3.1.10). Catalysed by adenosylcobinamide-phosphate synthase: FAY30_10685.
(4) Adenosyl cobinamide => Adenosyl cobinamide phosphate. Adenosyl cobinamide + ATP <=> Adenosyl cobinamide phosphate + ADP (R05221, EC 2.7.1.156). Catalysed by adenosylcobinamide kinase / adenosylcobinamide-phosphate guanylyltransferase: FAY30_10690, FAY30_10710. Alternatively: Adenosyl cobinamide + GTP <=> Adenosyl cobinamide phosphate + GDP (R06558, EC 2.7.1.156). Catalysed by adenosylcobinamide kinase / adenosylcobinamide-phosphate guanylyltransferase: FAY30_10690, FAY30_10710.
  Alternative to steps 3-4: Adenosyl cobyrinate hexaamide => Adenosyl cobinamide phosphate. Adenosyl cobyrinate hexaamide + D-1-Aminopropan-2-ol O-phosphate + ATP <=> Adenosyl cobinamide phosphate + ADP + Orthophosphate (R06529, EC 6.3.1.10). Catalysed by adenosylcobinamide-phosphate synthase: FAY30_10685.
(5) Adenosyl cobinamide phosphate => Adenosine-GDP-cobinamide. Adenosyl cobinamide phosphate + GTP <=> Adenosine-GDP-cobinamide + Diphosphate (R05222, EC 2.7.7.62). Catalysed by adenosylcobinamide kinase / adenosylcobinamide-phosphate guanylyltransferase: FAY30_10690, FAY30_10710.
(6) New starting compound: Dimethylbenzimidazole => N1-(5-Phospho-alpha-D-ribosyl)-5,6-dimethylbenzimidazole. Reaction R04148. No gene is listed for this step.
(7) N1-(5-Phospho-alpha-D-ribosyl)-5,6-dimethylbenzimidazole => alpha-Ribazole. N1-(5-Phospho-alpha-D-ribosyl)-5,6-dimethylbenzimidazole + H2O <=> alpha-Ribazole + Orthophosphate (R04594, EC 3.1.3.73). Catalysed by alpha-ribazole phosphatase: FAY30_10705.
(8) Adenosine-GDP-cobinamide + alpha-Ribazole => Cobamide coenzyme. Cobamide coenzyme + GMP <=> Adenosine-GDP-cobinamide + alpha-Ribazole (R05223, EC 2.7.8.26). Catalysed by adenosylcobinamide-GDP ribazoletransferase: cobS (FAY30_10700).

Pimeloyl-ACP biosynthesis, BioC-BioH pathway, malonyl-ACP => pimeloyl-ACP (module M00572, partly present)
(1) Malonyl-[acyl-carrier protein] => Malonyl-[acp] methyl ester. Reaction R09543. No gene is listed for this step.
(2) Malonyl-[acp] methyl ester => 3-Ketoglutaryl-[acp] methyl ester. Malonyl-[acp] methyl ester + Malonyl-[acyl-carrier protein] <=> 3-Ketoglutaryl-[acp] methyl ester + CO2 + Acyl-carrier protein (R10115, EC 2.3.1.179). Catalysed by 3-oxoacyl-[acyl-carrier-protein] synthase II: fabF (FAY30_03835), fabF (FAY30_07570).
(3) 3-Ketoglutaryl-[acp] methyl ester => 3-Hydroxyglutaryl-[acp] methyl ester. 3-Ketoglutaryl-[acp] methyl ester + NADPH + H+ <=> 3-Hydroxyglutaryl-[acp] methyl ester + NADP+ (R10116, EC 1.1.1.100). Catalysed by 3-oxoacyl-[acyl-carrier protein] reductase: FAY30_03370, fabG (FAY30_09010), FAY30_09375, fabG (FAY30_10665), FAY30_11705, FAY30_11835, fabG (FAY30_13980), FAY30_15175, fabG (FAY30_19185), FAY30_22885, FAY30_23590, FAY30_23895, FAY30_23900, FAY30_26750.
(4) 3-Hydroxyglutaryl-[acp] methyl ester => Enoylglutaryl-[acp] methyl ester. 3-Hydroxyglutaryl-[acp] methyl ester <=> Enoylglutaryl-[acp] methyl ester + H2O (R10117, EC 4.2.1.59). Catalysed by 3-hydroxyacyl-[acyl-carrier-protein] dehydratase: fabZ (FAY30_24635).
(5) Enoylglutaryl-[acp] methyl ester => Glutaryl-[acp] methyl ester. Enoylglutaryl-[acp] methyl ester + NADPH + H+ <=> Glutaryl-[acp] methyl ester + NADP+ (R10118, EC 1.3.1.10). Catalysed by enoyl-[acyl-carrier protein] reductase I: fabI (FAY30_07720).
(6) Glutaryl-[acp] methyl ester => 3-Ketopimeloyl-[acp] methyl ester. Glutaryl-[acp] methyl ester + Malonyl-[acyl-carrier protein] <=> 3-Ketopimeloyl-[acp] methyl ester + CO2 + Acyl-carrier protein (R10119, EC 2.3.1.179). Catalysed by 3-oxoacyl-[acyl-carrier-protein] synthase II: fabF.
(7) 3-Ketopimeloyl-[acp] methyl ester => 3-Hydroxypimeloyl-[acp] methyl ester. 3-Ketopimeloyl-[acp] methyl ester + NADPH + H+ <=> 3-Hydroxypimeloyl-[acp] methyl ester + NADP+ (R10120, EC 1.1.1.100). Catalysed by 3-oxoacyl-[acyl-carrier protein] reductase: FAY30_03370, fabG, FAY30_09375, FAY30_11705, FAY30_11835, FAY30_15175, FAY30_22885, FAY30_23590, FAY30_23895, FAY30_23900, FAY30_26750.
(8) 3-Hydroxypimeloyl-[acp] methyl ester => Enoylpimeloyl-[acp] methyl ester. 3-Hydroxypimeloyl-[acp] methyl ester <=> Enoylpimeloyl-[acp] methyl ester + H2O (R10121, EC 4.2.1.59). Catalysed by 3-hydroxyacyl-[acyl-carrier-protein] dehydratase: fabZ.
(9) Enoylpimeloyl-[acp] methyl ester => Pimeloyl-[acyl-carrier protein] methyl ester. Enoylpimeloyl-[acp] methyl ester + NADPH + H+ <=> Pimeloyl-[acyl-carrier protein] methyl ester + NADP+ (R10122, EC 1.3.1.10). Catalysed by enoyl-[acyl-carrier protein] reductase I: fabI.
(10) Pimeloyl-[acyl-carrier protein] methyl ester => Pimeloyl-[acyl-carrier protein]. Reaction R09725. No gene is listed for this step.

Thiamine biosynthesis, prokaryotes, AIR (+ DXP/glycine) => TMP/TPP (module M00895, partly present)
(1) Sulfur-carrier protein => Adenylyl-[sulfur-carrier protein]. Sulfur-carrier protein + ATP <=> Adenylyl-[sulfur-carrier protein] + Diphosphate (R07459, EC 2.7.7.73). Catalysed by sulfur carrier protein ThiS adenylyltransferase: FAY30_13895, FAY30_25270.
(2) Adenylyl-[sulfur-carrier protein] => Thiocarboxy-[sulfur-carrier protein]. [Enzyme]-S-sulfanylcysteine + Adenylyl-[sulfur-carrier protein] + Reduced acceptor <=> AMP + Thiocarboxy-[sulfur-carrier protein] + [Enzyme]-cysteine + Acceptor (R07461, EC 2.8.1.4). Catalysed by tRNA uracil 4-sulfurtransferase: thiI (FAY30_18465).
(3) New starting compound: Glycine => Iminoglycine. Glycine + Oxygen <=> Iminoglycine + Hydrogen peroxide (R07463, EC 1.4.3.19). Catalysed by glycine oxidase: thiO (FAY30_13910).
(4) 1-Deoxy-D-xylulose 5-phosphate + Iminoglycine + Thiocarboxy-[sulfur-carrier protein] => 2-[(2R,5Z)-2-Carboxy-4-methylthiazol-5(2H)-ylidene]ethyl phosphate. 1-Deoxy-D-xylulose 5-phosphate + Iminoglycine + Thiocarboxy-[sulfur-carrier protein] <=> 2-[(2R,5Z)-2-Carboxy-4-methylthiazol-5(2H)-ylidene]ethyl phosphate + Sulfur-carrier protein + 2 H2O (R10247, EC 2.8.1.10). Catalysed by thiazole synthase: FAY30_13900.
(5) 2-[(2R,5Z)-2-Carboxy-4-methylthiazol-5(2H)-ylidene]ethyl phosphate <=> 2-(2-Carboxy-4-methylthiazol-5-yl)ethyl phosphate (R09977, EC 5.3.99.10). Catalysed by thiazole tautomerase (transcriptional regulator TenI): FAY30_13915.
(6) New starting compound: Aminoimidazole ribotide => 4-Amino-2-methyl-5-(phosphooxymethyl)pyrimidine. Reaction R03472. No gene is listed for this step.
(7) 4-Amino-2-methyl-5-(phosphooxymethyl)pyrimidine => 4-Amino-5-hydroxymethyl-2-methylpyrimidine diphosphate. ATP + 4-Amino-2-methyl-5-(phosphooxymethyl)pyrimidine <=> ADP + 4-Amino-5-hydroxymethyl-2-methylpyrimidine diphosphate (R04509, EC 2.7.4.7). Catalysed by hydroxymethylpyrimidine/phosphomethylpyrimidine kinase: thiD (FAY30_11265).
(8) 4-Amino-5-hydroxymethyl-2-methylpyrimidine diphosphate + 2-(2-Carboxy-4-methylthiazol-5-yl)ethyl phosphate => Thiamin monophosphate. 4-Amino-5-hydroxymethyl-2-methylpyrimidine diphosphate + 2-(2-Carboxy-4-methylthiazol-5-yl)ethyl phosphate <=> Thiamin monophosphate + Diphosphate + CO2 (R10712, EC 2.5.1.3). Catalysed by thiamine-phosphate pyrophosphorylase: FAY30_11270.
(9) Thiamin monophosphate => Thiamin diphosphate. Reaction R00617. No gene is listed for this step.

De novo pyrimidine biosynthesis, glutamine (+ PRPP) => UMP (module M00051, partly present)
(1) L-Glutamine => Carbamoyl phosphate. 2 ATP + L-Glutamine + HCO3- + H2O <=> 2 ADP + Orthophosphate + L-Glutamate + Carbamoyl phosphate (R00575, EC 6.3.5.5). Catalysed by carbamoyl-phosphate synthase large subunit: FAY30_01655, carB (FAY30_06280), carB (FAY30_08860); carbamoyl-phosphate synthase small subunit: FAY30_06275, carA (FAY30_08855).
(2) Carbamoyl phosphate => N-Carbamoyl-L-aspartate. Carbamoyl phosphate + L-Aspartate <=> Orthophosphate + N-Carbamoyl-L-aspartate (R01397, EC 2.1.3.2). Catalysed by aspartate carbamoyltransferase catalytic subunit: FAY30_08845.
(3) N-Carbamoyl-L-aspartate => (S)-Dihydroorotate. (S)-Dihydroorotate + H2O <=> N-Carbamoyl-L-aspartate (R01993, EC 3.5.2.3). Catalysed by dihydroorotase: FAY30_08850.
(4) (S)-Dihydroorotate => Orotate. (S)-Dihydroorotate + NAD+ <=> Orotate + H+ + NADH (R01869, EC 1.3.1.14). Catalysed by dihydroorotate dehydrogenase (NAD+) catalytic subunit: FAY30_08870.
(5) Orotate + 5-Phospho-alpha-D-ribose 1-diphosphate => Orotidine 5'-phosphate. Orotidine 5'-phosphate + Diphosphate <=> Orotate + 5-Phospho-alpha-D-ribose 1-diphosphate (R01870, EC 2.4.2.10). Catalysed by orotate phosphoribosyltransferase: FAY30_08880.
(6) Orotidine 5'-phosphate => UMP. Orotidine 5'-phosphate <=> UMP + CO2 (R00965, EC 4.1.1.23). Catalysed by orotidine-5'-phosphate decarboxylase: pyrF (FAY30_08875).

NAD biosynthesis, tryptophan => quinolinate => NAD (module M00912, partly present)
(1) L-Tryptophan => L-Formylkynurenine. L-Tryptophan + Oxygen <=> L-Formylkynurenine (R00678, EC 1.13.11.11). Catalysed by tryptophan 2,3-dioxygenase: kynA (FAY30_13655).
(2) L-Formylkynurenine => L-Kynurenine. L-Formylkynurenine + H2O <=> Formate + L-Kynurenine (R01959, EC 3.5.1.9). Catalysed by arylformamidase: kynB (FAY30_05870).
(3) L-Kynurenine => 3-Hydroxy-L-kynurenine. Reaction R01960. No gene is listed for this step.
(4) 3-Hydroxy-L-kynurenine => 3-Hydroxyanthranilate. 3-Hydroxy-L-kynurenine + H2O <=> 3-Hydroxyanthranilate + L-Alanine (R02668, EC 3.7.1.3). Catalysed by kynureninase: kynU (FAY30_21855).
(5) 3-Hydroxyanthranilate => 2-Amino-3-carboxymuconate semialdehyde. Reaction R02665. No gene is listed for this step.
(6) 2-Amino-3-carboxymuconate semialdehyde => Quinolinate. Quinolinate + H2O <=> 2-Amino-3-carboxymuconate semialdehyde (R04293). Non-enzymatic.
(7) Quinolinate => Nicotinate D-ribonucleotide. Reaction R03348 (nadC), as in step 3 of module M00115.
(8) Nicotinate D-ribonucleotide => Deamino-NAD+. Reaction R03005 (FAY30_17395), as in step 4 of module M00115.
(9) Deamino-NAD+ => NAD+. Reaction R00189 (nadE), as in step 5 of module M00115.

Further reactions
  2-Methoxy-6-all-trans-polyprenyl-1,4-benzoquinol => 5-Methoxy-2-methyl-3-(all-trans-polyprenyl)benzene-1,4-diol. S-Adenosyl-L-methionine + 2-Methoxy-6-all-trans-polyprenyl-1,4-benzoquinol <=> S-Adenosyl-L-homocysteine + 5-Methoxy-2-methyl-3-(all-trans-polyprenyl)benzene-1,4-diol (R09737, EC 2.1.1.201). Catalysed by demethylmenaquinone methyltransferase / 2-methoxy-6-polyprenyl-1,4-benzoquinol methylase: FAY30_15995.
  D-Fructose 6-phosphate => D-Mannose 6-phosphate. D-Mannose 6-phosphate <=> D-Fructose 6-phosphate (R00772, EC 5.3.1.8). Catalysed by mannose-6-phosphate isomerase: manA (FAY30_22510), FAY30_24070.
  D-Glucose 1-phosphate => UDP-glucose. UTP + D-Glucose 1-phosphate <=> Diphosphate + UDP-glucose (R00289, EC 2.7.7.9). Catalysed by UTP--glucose-1-phosphate uridylyltransferase: galU (FAY30_11250), galU (FAY30_20770), galU (FAY30_21115), galU (FAY30_24385).
  UDP-glucose => UDP-glucuronate. UDP-glucose + H2O + 2 NAD+ <=> UDP-glucuronate + 2 NADH + 2 H+ (R00286, EC 1.1.1.22). Catalysed by UDPglucose 6-dehydrogenase: FAY30_20980, FAY30_24310.
  2-Oxo-3-hydroxy-4-phosphobutanoate <=> O-Phospho-4-hydroxy-L-threonine. O-Phospho-4-hydroxy-L-threonine + 2-Oxoglutarate <=> 2-Oxo-3-hydroxy-4-phosphobutanoate + L-Glutamate (R05085, EC 2.6.1.52). Catalysed by phosphoserine aminotransferase: serC (FAY30_14130).
  Thiamin monophosphate => Thiamine. Thiamin monophosphate + H2O <=> Thiamine + Orthophosphate (R02135, EC 3.1.3.1). Catalysed by alkaline phosphatase: FAY30_04755.
  Thiamine => Thiamin diphosphate. ATP + Thiamine <=> AMP + Thiamin diphosphate (R00619, EC 2.7.6.2). Catalysed by thiamine pyrophosphokinase: FAY30_08965.
  Dethiobiotin => Biotin. Dethiobiotin + Sulfur donor + 2 S-Adenosyl-L-methionine + 2 e- + 2 H+ <=> Biotin + 2 L-Methionine + 2 5'-Deoxyadenosine (R01078, EC 2.8.1.6). Catalysed by biotin synthase: bioB (FAY30_05145).
  3-Aminopropanal => beta-Alanine. 3-Aminopropanal + NAD+ + H2O <=> beta-Alanine + NADH + H+ (R00904, EC 1.2.1.3). Catalysed by aldehyde dehydrogenase (NAD+): FAY30_13120, FAY30_23635.
  [Lipoyl-carrier protein E2]-N6-octanoyl-L-lysine => Enzyme N6-(dihydrolipoyl)lysine. [Lipoyl-carrier protein E2]-N6-octanoyl-L-lysine + [Fe-S] cluster scaffold protein carrying a [4Fe-4S]2+ cluster + 2 S-Adenosyl-L-methionine + 2 Reduced [2Fe-2S] ferredoxin + 8 H+ <=> Enzyme N6-(dihydrolipoyl)lysine + [Fe-S] cluster scaffold protein + 2 Hydrogen sulfide + 4 Fe2+ + 2 L-Methionine + 2 5'-Deoxyadenosine + 2 Oxidized [2Fe-2S] ferredoxin (R12423, EC 2.8.1.8). Catalysed by lipoyl synthase: lipA.
  Fe-coproporphyrin III => Heme. Fe-coproporphyrin III + 2 S-Adenosyl-L-methionine <=> Heme + 2 CO2 + 2 5'-Deoxyadenosine + 2 L-Methionine (R12002, EC 1.3.98.6). Catalysed by AdoMet-dependent heme synthase: FAY30_07485, FAY30_10460.
  D-Ribose 5-phosphate + D-Glyceraldehyde 3-phosphate + L-Glutamine => Pyridoxal phosphate. D-Ribose 5-phosphate + D-Glyceraldehyde 3-phosphate + L-Glutamine <=> Pyridoxal phosphate + L-Glutamate + 3 H2O + Orthophosphate (R10089, EC 4.3.3.6). Catalysed by pyridoxal 5'-phosphate synthase pdxS subunit: pdxS (FAY30_23085); pyridoxal 5'-phosphate synthase pdxT subunit: pdxT (FAY30_23090).
  Chorismate => 4-Amino-4-deoxychorismate. Chorismate + L-Glutamine <=> 4-Amino-4-deoxychorismate + L-Glutamate (R01716, EC 2.6.1.85). Catalysed by para-aminobenzoate synthetase / 4-amino-4-deoxychorismate lyase: pabB (FAY30_13595).
  4-Amino-4-deoxychorismate => 4-Aminobenzoate. 4-Amino-4-deoxychorismate <=> 4-Aminobenzoate + Pyruvate (R05553, EC 4.1.3.38). Catalysed by para-aminobenzoate synthetase / 4-amino-4-deoxychorismate lyase: pabB.
  Phylloquinone => Phylloquinol. Phylloquinone + NADH + H+ <=> Phylloquinol + NAD+ (R03816, EC 1.6.5.2). Catalysed by NAD(P)H dehydrogenase (quinone): FAY30_21830; NAD(P)H dehydrogenase (quinone): wrbA (FAY30_13260).
  Heme => Heme O. Heme + H2O + trans,trans-Farnesyl diphosphate <=> Heme O + Diphosphate (R07411, EC 2.5.1.141). Catalysed by heme o synthase: FAY30_06150, FAY30_08505.
  Heme O => Heme A. Heme O + H2O + 2 Acceptor <=> Heme A + 2 Reduced acceptor (R07412, EC 1.17.99.9). Catalysed by heme a synthase: FAY30_05400, FAY30_08500.
  GTP => 7,8-Dihydroneopterin 3'-triphosphate. GTP + H2O <=> 7,8-Dihydroneopterin 3'-triphosphate + Formate (R00424, EC 3.5.4.16). Catalysed by GTP cyclohydrolase IA: folE.
  7,8-Dihydroneopterin 3'-triphosphate => 6-Pyruvoyltetrahydropterin. 7,8-Dihydroneopterin 3'-triphosphate <=> 6-Pyruvoyltetrahydropterin + Triphosphate (R04286, EC 4.2.3.12). Catalysed by 6-pyruvoyltetrahydropterin/6-carboxytetrahydropterin synthase: queD (FAY30_12225).
  4-Methyl-5-(2-phosphooxyethyl)thiazole + 4-Amino-5-hydroxymethyl-2-methylpyrimidine diphosphate => Thiamin monophosphate. 4-Amino-5-hydroxymethyl-2-methylpyrimidine diphosphate + 4-Methyl-5-(2-phosphooxyethyl)thiazole <=> Diphosphate + Thiamin monophosphate (R03223, EC 2.5.1.3). Catalysed by thiamine-phosphate pyrophosphorylase: FAY30_11270.
  Menaquinone => Menaquinol. Menaquinone + H+ + NADH <=> Menaquinol + NAD+ (R02964, EC 1.6.5.2). Catalysed by NAD(P)H dehydrogenase (quinone): FAY30_21830; NAD(P)H dehydrogenase (quinone): wrbA.
  NAD+ => NADP+. ATP + NAD+ <=> ADP + NADP+ (R00104, EC 2.7.1.23). Catalysed by NAD+ kinase: FAY30_07700, FAY30_18445.
  Dihydrofolate <=> Folate. Dihydrofolate + NAD+ <=> Folate + NADH + H+ (R02235, EC 1.5.1.3). Catalysed by dihydrofolate reductase: FAY30_15460.
  Folate => Tetrahydrofolate. Tetrahydrofolate + 2 NAD+ <=> Folate + 2 NADH + 2 H+ (R00937, EC 1.5.1.3). Catalysed by dihydrofolate reductase: FAY30_15460.
  Tetrahydrofolate <=> THF-L-glutamate. ATP + Tetrahydrofolate + L-Glutamate <=> ADP + Orthophosphate + THF-L-glutamate (R00942, EC 6.3.2.17). Catalysed by dihydrofolate synthase / folylpolyglutamate synthase: FAY30_17900.
  Folate => Tetrahydrofolate. Tetrahydrofolate + 2 NADP+ <=> Folate + 2 NADPH + 2 H+ (R00940, EC 1.5.1.3). Catalysed by dihydrofolate reductase: FAY30_15460.
  Dihydrofolate <=> Folate. Dihydrofolate + NADP+ <=> Folate + NADPH + H+ (R02236, EC 1.5.1.3). Catalysed by dihydrofolate reductase: FAY30_15460.
  UDP-glucuronate <=> UDP-D-galacturonate (R01385, EC 5.1.3.6). Catalysed by UDP-glucuronate 4-epimerase: FAY30_24305, FAY30_25565.
  Thiamine => 5-(2-Hydroxyethyl)-4-methylthiazole + 4-Amino-5-hydroxymethyl-2-methylpyrimidine. Thiamine + H2O <=> 4-Amino-5-hydroxymethyl-2-methylpyrimidine + 5-(2-Hydroxyethyl)-4-methylthiazole + H+ (R02133, EC 3.5.99.2). Catalysed by thiaminase (transcriptional activator TenA): tenA (FAY30_04595), tenA (FAY30_11280).
  4-Amino-5-hydroxymethyl-2-methylpyrimidine => 4-Amino-2-methyl-5-(phosphooxymethyl)pyrimidine. ATP + 4-Amino-5-hydroxymethyl-2-methylpyrimidine <=> ADP + 4-Amino-2-methyl-5-(phosphooxymethyl)pyrimidine (R03471, EC 2.7.1.49). Catalysed by hydroxymethylpyrimidine/phosphomethylpyrimidine kinase: thiD.
  5-(2-Hydroxyethyl)-4-methylthiazole => 4-Methyl-5-(2-phosphooxyethyl)thiazole. ATP + 5-(2-Hydroxyethyl)-4-methylthiazole <=> ADP + 4-Methyl-5-(2-phosphooxyethyl)thiazole (R04448, EC 2.7.1.50). Catalysed by hydroxyethylthiazole kinase: thiM (FAY30_11260).
  Enzyme N6-(dihydrolipoyl)lysine <=> Enzyme N6-(lipoyl)lysine. Enzyme N6-(dihydrolipoyl)lysine + NAD+ <=> Enzyme N6-(lipoyl)lysine + NADH + H+ (R07618, EC 1.8.1.4). Catalysed by dihydrolipoyl dehydrogenase: lpdA (FAY30_08390), lpdA (FAY30_16560), lpdA (FAY30_21140).
  Pyridoxal <=> Pyridoxal phosphate. ATP + Pyridoxal <=> ADP + Pyridoxal phosphate (R00174, EC 2.7.1.35). Catalysed by pyridoxine kinase: pdxK (FAY30_25325).
  L-Methionine => S-Adenosyl-L-methionine. Orthophosphate + Diphosphate + S-Adenosyl-L-methionine <=> ATP + L-Methionine + H2O (R00177, EC 2.5.1.6). Catalysed by S-adenosylmethionine synthetase: FAY30_18850.
  Nicotinate => Nicotinate D-ribonucleotide. Nicotinate D-ribonucleotide + Diphosphate + ADP + Orthophosphate <=> Nicotinate + 5-Phospho-alpha-D-ribose 1-diphosphate + ATP + H2O + H+ (R01724, EC 6.3.4.21). Catalysed by nicotinate phosphoribosyltransferase: FAY30_02240.
  Cob(I)alamin => Cobamide coenzyme. ATP + Cob(I)alamin <=> Triphosphate + Cobamide coenzyme (R01492, EC 2.5.1.17). Catalysed by cob(I)alamin adenosyltransferase: FAY30_10715.
  Pyridoxine <=> Pyridoxine phosphate. ATP + Pyridoxine <=> ADP + Pyridoxine phosphate (R01909, EC 2.7.1.35). Catalysed by pyridoxine kinase: pdxK.
  3-(4-Hydroxyphenyl)pyruvate => Homogentisate. 3-(4-Hydroxyphenyl)pyruvate + Oxygen <=> Homogentisate + CO2 (R02521, EC 1.13.11.27). Catalysed by 4-hydroxyphenylpyruvate dioxygenase: hppD (FAY30_14750).
  L-Cysteine => [Enzyme]-S-sulfanylcysteine. [Enzyme]-cysteine + L-Cysteine <=> [Enzyme]-S-sulfanylcysteine + L-Alanine (R07460, EC 2.8.1.7). Catalysed by cysteine desulfurase: FAY30_17585, FAY30_18470.
  Octanoic acid => [Lipoyl-carrier protein E2]-N6-octanoyl-L-lysine. ATP + Octanoic acid + Lipoyl-carrier protein E2 <=> [Lipoyl-carrier protein E2]-N6-octanoyl-L-lysine + AMP + Diphosphate (R12429, EC 6.3.1.20). Catalysed by lipoate---protein ligase: FAY30_07250.
  7,8-Dihydrobiopterin => Tetrahydrobiopterin. Tetrahydrobiopterin + NADP+ <=> 7,8-Dihydrobiopterin + NADPH + H+ (R11765, EC 1.5.1.3). Catalysed by dihydrofolate reductase: FAY30_15460.
  THF-polyglutamate <=> THF-polyglutamate. ATP + THF-polyglutamate(n) + L-Glutamate <=> ADP + Orthophosphate + THF-polyglutamate(n+1) (R04241, EC 6.3.2.17). Catalysed by dihydrofolate synthase / folylpolyglutamate synthase: FAY30_17900.

Modules complete in this genome
  Riboflavin biosynthesis, plants and bacteria, GTP => riboflavin/FMN/FAD (M00125)
  Tetrahydrofolate biosynthesis, GTP => THF (M00126)
  Adenine ribonucleotide biosynthesis, IMP => ADP,ATP (M00049)
  Pyrimidine ribonucleotide biosynthesis, UMP => UDP/UTP,CDP/CTP (M00052)
  C1-unit interconversion, prokaryotes (M00140)
  NAD biosynthesis, aspartate => quinolinate => NAD (M00115)
  Menaquinone biosynthesis, chorismate (+ polyprenyl-PP) => menaquinol (M00116)
  Pantothenate biosynthesis, valine/L-aspartate => pantothenate (M00119)
  Coenzyme A biosynthesis, pantothenate => CoA (M00120)
  Siroheme biosynthesis, glutamyl-tRNA => siroheme (M00846)
  Lipoic acid biosynthesis, animals and bacteria, octanoyl-ACP => dihydrolipoyl-H => dihydrolipoyl-E2 (M00883)
  Molybdenum cofactor biosynthesis, GTP => molybdenum cofactor (M00880)
  Heme biosynthesis, bacteria, glutamyl-tRNA => coproporphyrin III => heme (M00926)
  Pyridoxal phosphate biosynthesis, R5P + glyceraldehyde-3P + glutamine => pyridoxal-P (M00916)
